PlantCoreMetabolism v1.3.0 (Toepfer-Lab/Metabolic_Plasticity_C4): fattyacidbiosynthesisinitiationI
Organism: an organism or community that the file does not name
3 reactions.

reaction | equation | compartment | EC | gene rule | PMID
ACETYL_COA_CARBOXYLTRANSFER_RXN_p: ACETYL-COA-CARBOXYLTRANSFER-RXN:Acetyl-CoA carboxylase | H2CO3 + ACETYL-COA + ATP → 0.9 H+ + MALONYL-COA + Pi + ADP | plastid | 6.4.1.2 | - | -
MALONYL_COA_ACP_TRANSACYL_RXN_p: MALONYL-COA-ACP-TRANSACYL-RXN:[Acyl-carrier protein] S-malonyltransferase | MALONYL-COA + ACP → CO-A + MALONYL_ACP | plastid | 2.3.1.39 | - | -
2.3.1.180_RXN_p: 2.3.1.180-RXN:Beta-ketoacyl-acyl-carrier-protein synthase III | MALONYL_ACP + H+ + ACETYL-COA → Acetoacetyl_ACPs + CARBON-DIOXIDE + CO-A | plastid | 2.3.1.180 | - | -